# Nucleotide metabolism - Cylindrospermopsis curvispora
KEGG pathway ccur01232
Organism: Cylindrospermopsis curvispora (Prokaryotes > Bacteria > Cyanobacteriota > Raphidiopsis)
Genes are placed on KEGG's reference pathway by orthology. The organism may not use every step.
Only part of this genome's gene assignments is listed here.
Class: Pathway map

## Guanine ribonucleotide biosynthesis, IMP => GDP,GTP (module M00050, complete in this genome)
1) IMP => Xanthosine 5'-phosphate. IMP + NAD+ + H2O <=> Xanthosine 5'-phosphate + NADH + H+ (R01130, EC 1.1.1.205). Catalysed by IMP dehydrogenase: IAR63_09365.
2) Xanthosine 5'-phosphate => GMP. ATP + Xanthosine 5'-phosphate + Ammonia <=> AMP + Diphosphate + GMP (R01230, EC 6.3.5.2). Catalysed by GMP synthase (glutamine-hydrolysing): guaA (IAR63_14375). Alternatively: ATP + Xanthosine 5'-phosphate + L-Glutamine + H2O <=> AMP + Diphosphate + GMP + L-Glutamate (R01231, EC 6.3.5.2). Catalysed by GMP synthase (glutamine-hydrolysing): guaA.
3) GMP <=> GDP. ATP + GMP <=> ADP + GDP (R00332, EC 2.7.4.8). Catalysed by guanylate kinase: gmk (IAR63_15190).
4) GDP <=> GTP. ATP + GDP <=> ADP + GTP (R00330, EC 2.7.4.6). Catalysed by nucleoside-diphosphate kinase: ndk (IAR63_09875).

## Pyrimidine ribonucleotide biosynthesis, UMP => UDP/UTP,CDP/CTP (module M00052, complete in this genome)
1) UMP <=> UDP. ATP + UMP <=> ADP + UDP (R00158, EC 2.7.4.22). Catalysed by uridylate kinase: IAR63_04555.
2) UDP <=> UTP. ATP + UDP <=> ADP + UTP (R00156, EC 2.7.4.6). Catalysed by nucleoside-diphosphate kinase: ndk.
3) UTP => CTP. ATP + UTP + Ammonia <=> ADP + Orthophosphate + CTP (R00571, EC 6.3.4.2). Catalysed by CTP synthase: IAR63_10730. Alternatively: ATP + UTP + L-Glutamine + H2O <=> ADP + Orthophosphate + CTP + L-Glutamate (R00573, EC 6.3.4.2). Catalysed by CTP synthase: IAR63_10730.
4) CTP <=> CDP. ATP + CDP <=> ADP + CTP (R00570, EC 2.7.4.6). Catalysed by nucleoside-diphosphate kinase: ndk.

## Adenine ribonucleotide biosynthesis, IMP => ADP,ATP (module M00049, complete in this genome)
1) IMP => N6-(1,2-Dicarboxyethyl)-AMP. GTP + IMP + L-Aspartate <=> GDP + Orthophosphate + N6-(1,2-Dicarboxyethyl)-AMP (R01135, EC 6.3.4.4). Catalysed by adenylosuccinate synthase: IAR63_01375.
2) N6-(1,2-Dicarboxyethyl)-AMP => AMP. N6-(1,2-Dicarboxyethyl)-AMP <=> Fumarate + AMP (R01083, EC 4.3.2.2). Catalysed by adenylosuccinate lyase: IAR63_15850.
3) AMP <=> ADP. ATP + AMP <=> 2 ADP (R00127, EC 2.7.4.3). Catalysed by adenylate kinase: IAR63_00820.
4) ADP <=> ATP. ATP + NDP <=> ADP + Nucleoside triphosphate (R00331, EC 2.7.4.6). Catalysed by nucleoside-diphosphate kinase: ndk.

## Deoxyribonucleotide biosynthesis, ADP/GDP/CDP/UDP => dATP/dGTP/dCTP/dUTP (module M00053, partly present)
1) ADP => dADP. Reaction R02017.
2) dADP <=> dATP. ATP + dADP <=> ADP + dATP (R01137, EC 2.7.4.6). Catalysed by nucleoside-diphosphate kinase: ndk.
3) New starting compound: GDP => dGDP. Reaction R02019.
4) dGDP <=> dGTP. ATP + dGDP <=> ADP + dGTP (R01857, EC 2.7.4.6). Catalysed by nucleoside-diphosphate kinase: ndk.
5) New starting compound: CDP => dCDP. Reaction R02024.
6) dCDP <=> dCTP. ATP + dCDP <=> ADP + dCTP (R02326, EC 2.7.4.6). Catalysed by nucleoside-diphosphate kinase: ndk.
7) New starting compound: UDP <=> dUDP. Reaction R02018.
8) dUDP <=> dUTP. ATP + dUDP <=> ADP + dUTP (R02331, EC 2.7.4.6). Catalysed by nucleoside-diphosphate kinase: ndk.

## Pyrimidine deoxyribonucleotide biosynthesis, UDP => dTTP (module M00938, partly present)
1) UDP <=> dUDP. Reaction R02018.
2) dUDP <=> dUTP. Reaction R02331 (ndk), as in step 8 of module M00053.
3) dUTP => dUMP. Reaction R02100.
4) dUMP => dTMP. dUMP + 5,10-Methylenetetrahydrofolate <=> Dihydrofolate + dTMP (R02101, EC 2.1.1.45). Catalysed by thymidylate synthase: IAR63_00590.
5) dTMP => dTDP. ATP + dTMP <=> ADP + dTDP (R02094, EC 2.7.4.9). Catalysed by dTMP kinase: IAR63_06505.
6) dTDP <=> dTTP. ATP + dTDP <=> ADP + dTTP (R02093, EC 2.7.4.6). Catalysed by nucleoside-diphosphate kinase: ndk.

## Adenine ribonucleotide degradation, AMP => Urate (module M00958, partly present)
1) AMP => IMP. Reaction R00181.
2) IMP => Inosine. IMP + H2O <=> Inosine + Orthophosphate (R01126, EC 3.1.3.5). Catalysed by 5'/3'-nucleotidase: surE (IAR63_09440).
3) From the substrate of step 1: AMP => Adenosine. AMP + H2O <=> Adenosine + Orthophosphate (R00183, EC 3.1.3.5). Catalysed by 5'/3'-nucleotidase: surE.
4) Adenosine => Inosine. Adenosine + H2O <=> Inosine + Ammonia (R01560, EC 3.5.4.4). Catalysed by purine-nucleoside/S-methyl-5'-thioadenosine phosphorylase / adenosine deaminase: pgeF (IAR63_09935).
5) Inosine <=> Hypoxanthine. Inosine + Orthophosphate <=> Hypoxanthine + alpha-D-Ribose 1-phosphate (R01863, EC 2.4.2.1). Catalysed by purine-nucleoside/S-methyl-5'-thioadenosine phosphorylase / adenosine deaminase: pgeF.
6) Hypoxanthine => Xanthine. Reaction R01768 or R01769.
7) Xanthine => Urate. Reaction R02103 or R02107.

## Guanine ribonucleotide degradation, GMP => Urate (module M00959, partly present)
1) GMP => Guanosine. GMP + H2O <=> Guanosine + Orthophosphate (R01227, EC 3.1.3.5). Catalysed by 5'/3'-nucleotidase: surE.
2) Guanosine <=> Guanine. Guanosine + Orthophosphate <=> Guanine + alpha-D-Ribose 1-phosphate (R02147, EC 2.4.2.1). Catalysed by purine-nucleoside/S-methyl-5'-thioadenosine phosphorylase / adenosine deaminase: pgeF.
3) Guanine => Xanthine. Reaction R01676.
4) Xanthine => Urate. Reaction R02103 or R02107.

## Further reactions
- Adenine <=> AMP. AMP + Diphosphate <=> Adenine + 5-Phospho-alpha-D-ribose 1-diphosphate (R00190, EC 2.4.2.7). Catalysed by adenine phosphoribosyltransferase: IAR63_17035.
- dGMP => Deoxyguanosine. dGMP + H2O <=> Deoxyguanosine + Orthophosphate (R01968, EC 3.1.3.5). Catalysed by 5'/3'-nucleotidase: surE.
- dGMP <=> dGDP. ATP + dGMP <=> ADP + dGDP (R02090, EC 2.7.4.8). Catalysed by guanylate kinase: gmk.
- Uracil => UMP. UMP + Diphosphate <=> Uracil + 5-Phospho-alpha-D-ribose 1-diphosphate (R00966, EC 2.4.2.9). Catalysed by uracil phosphoribosyltransferase: upp (IAR63_15005); pyrimidine operon attenuation protein / uracil phosphoribosyltransferase: pyrR (IAR63_03095).
- UMP => Uridine. UMP + H2O <=> Uridine + Orthophosphate (R00963, EC 3.1.3.5). Catalysed by 5'/3'-nucleotidase: surE.
- CMP => Cytidine. CMP + H2O <=> Cytidine + Orthophosphate (R00511, EC 3.1.3.5). Catalysed by 5'/3'-nucleotidase: surE.
- CMP <=> CDP. ATP + CMP <=> ADP + CDP (R00512, EC 2.7.4.25). Catalysed by pantoate ligase / CMP/dCMP kinase: IAR63_09405.
- dUMP => dUDP. ATP + dUMP <=> ADP + dUDP (R02098, EC 2.7.4.9). Catalysed by dTMP kinase: IAR63_06505.
- dUMP => Deoxyuridine. dUMP + H2O <=> Deoxyuridine + Orthophosphate (R02102, EC 3.1.3.5). Catalysed by 5'/3'-nucleotidase: surE.
- dCMP => Deoxycytidine. dCMP + H2O <=> Deoxycytidine + Orthophosphate (R01664, EC 3.1.3.5). Catalysed by 5'/3'-nucleotidase: surE.
- dCMP <=> dCDP. ATP + dCMP <=> ADP + dCDP (R01665, EC 2.7.4.25). Catalysed by pantoate ligase / CMP/dCMP kinase: IAR63_09405.
- dCTP => dUTP. dCTP + H2O <=> dUTP + Ammonia (R02325, EC 3.5.4.13). Catalysed by dCTP deaminase: IAR63_01275.
- dTMP => Thymidine. dTMP + H2O <=> Thymidine + Orthophosphate (R01569, EC 3.1.3.5). Catalysed by 5'/3'-nucleotidase: surE.
- dTTP => dTMP. dTTP + H2O <=> dTMP + Diphosphate (R11323, EC 3.6.1.-). Catalysed by nucleoside triphosphate pyrophosphatase: maf (IAR63_10755).
- Adenosine <=> Adenine. Adenosine + Orthophosphate <=> Adenine + alpha-D-Ribose 1-phosphate (R01561, EC 2.4.2.1). Catalysed by purine-nucleoside/S-methyl-5'-thioadenosine phosphorylase / adenosine deaminase: pgeF.
- Xanthosine 5'-phosphate => Xanthosine. Xanthosine 5'-phosphate + H2O <=> Xanthosine + Orthophosphate (R02719, EC 3.1.3.5). Catalysed by 5'/3'-nucleotidase: surE.
- UTP => UMP. UTP + H2O <=> UMP + Diphosphate (R00662, EC 3.6.1.-). Catalysed by nucleoside triphosphate pyrophosphatase: maf.
- CTP => CMP. CTP + H2O <=> CMP + Diphosphate (R00515, EC 3.6.1.-). Catalysed by nucleoside triphosphate pyrophosphatase: maf.
- XTP => Xanthosine 5'-phosphate. XTP + H2O <=> Xanthosine 5'-phosphate + Diphosphate (R02720, EC 3.6.1.66). Catalysed by XTP/dITP diphosphohydrolase: rdgB (IAR63_11155).
- dIDP <=> dITP. ATP + dIDP <=> ADP + dITP (R03530, EC 2.7.4.6). Catalysed by nucleoside-diphosphate kinase: ndk.
- dITP => 2'-Deoxyinosine 5'-phosphate. dITP + H2O <=> 2'-Deoxyinosine 5'-phosphate + Diphosphate (R03531, EC 3.6.1.66). Catalysed by XTP/dITP diphosphohydrolase: rdgB.
- 2'-Deoxyinosine 5'-phosphate => Deoxyinosine. 2'-Deoxyinosine 5'-phosphate + H2O <=> Deoxyinosine + Orthophosphate (R12958, EC 3.1.3.5). Catalysed by 5'/3'-nucleotidase: surE.
- IDP <=> ITP. ATP + IDP <=> ADP + ITP (R00722, EC 2.7.4.6). Catalysed by nucleoside-diphosphate kinase: ndk.
- dAMP <=> dADP. ATP + dAMP <=> ADP + dADP (R01547, EC 2.7.4.3). Catalysed by adenylate kinase: IAR63_00820.
- dAMP => Deoxyadenosine. dAMP + H2O <=> Deoxyadenosine + Orthophosphate (R02088, EC 3.1.3.5). Catalysed by 5'/3'-nucleotidase: surE.

## Modules complete in this genome
- Adenine ribonucleotide biosynthesis, IMP => ADP,ATP (M00049)
- Guanine ribonucleotide biosynthesis, IMP => GDP,GTP (M00050)
- Pyrimidine ribonucleotide biosynthesis, UMP => UDP/UTP,CDP/CTP (M00052)
